Vitamin B6 metabolism in an organism or community that the file does not name
Subsystem of Development C. militaris GSMM  (PanyawarinSoommat/Development-Cordyceps-militaris), a genome-scale metabolic model of an organism or community that the file does not name. It holds 10 reactions and 7 genes.

1. pyridoxal 5-phosphate synthase (r0496)
   l-glutamine + d-ribulose 5-phosphate + d-glyceraldehyde 3-phosphate → l-glutamate + 3 h2o + phosphate + pyridoxal 5'-phosphate  (cytosol)
   Genes: CCM_03578 or CCM_03579
   Note: Vitamin B6 metabolism

2. ATP:pyridoxal 5'-phosphotransferase (r0497)
   atp + pyridoxamine → adp + pyridoxamine 5'-phosphate  (cytosol)
   Genes: CCM_05945
   Note: Vitamin B6 metabolism

3. pyridoxamine-5'-phosphate:oxygen oxidoreductase (deaminating) (r0499)
   h2o + o2 + pyridoxamine 5'-phosphate → h2o2 + nh3 + pyridoxal 5'-phosphate  (cytosol)
   Genes: CCM_03430 or CCM_04235
   Note: Vitamin B6 metabolism

4. ATP:pyridoxal 5'-phosphotransferase (r0498)
   atp + pyridoxal → adp + pyridoxal 5'-phosphate  (cytosol)
   Genes: CCM_05945
   Note: Vitamin B6 metabolism

5. ATP:pyridoxine 5'-phosphotransferase (r0500)
   atp + pyridoxine → adp + pyridoxine 5'-phosphate  (cytosol)
   Genes: CCM_05945
   Note: Vitamin B6 metabolism

6. pyridoxine 5-phosphate:oxygen oxidoreductase (r0501)
   o2 + pyridoxine 5'-phosphate → h2o2 + pyridoxal 5'-phosphate  (cytosol)
   Genes: CCM_04235 or CCM_03430
   Note: Vitamin B6 metabolism

7. pyridoxine:oxygen oxidoreductase (deaminating) (r0502)
   h2o2 + pyridoxal ⇌ o2 + pyridoxine  (cytosol)
   Genes: CCM_03430 or CCM_04235
   Note: Vitamin B6 metabolism

8. Pyridoxine:NADP+ 4-oxidoreductase (R01708_c)
   nadp(+) + pyridoxine → nadph + pyridoxal  (cytosol)
   Genes: CCM_02321
   Note: Vitamin B6 metabolism

9. pyridoxamine:oxygen oxidoreductase (deaminating) (r0503)
   h2o2 + nh3 + pyridoxal ⇌ h2o + o2 + pyridoxamine  (cytosol)
   Genes: CCM_03430 or CCM_04235
   Note: Vitamin B6 metabolism

10. pyridoxine:oxygen oxidoreductase (deaminating) (R01711_c)
   pyridoxine → h2o2 + pyridoxal  (cytosol)
   Genes: CCM_03012 or CCM_04235
   Note: Vitamin B6 metabolism